MetaCyc:NAD(P)/NADPH interconversion in an organism or community that the file does not name
Subsystem of Model Exported from COBRA Toolbox (emilpaulitz/PCM), a genome-scale metabolic model of an organism or community that the file does not name. It holds 4 reactions and 9 genes.

1. NAD kinase, EC 2.7.1.23
   Adenosine 5-triphosphate + NAD+ → NADP+ + Adenosine 5-diphosphate + H+, proton  (chloroplast)
   Genes: ATShahdara_1G29990
   Rhea 18629, 18630; KEGG R00104; MetaNetX MNXR101882

2. NADPH:NAD+ oxidoreductase, EC 1.6.1.1, 1.6.1.2, 1.6.1.3
   NAD+ + NADPH ⇌ NADH + NADP+  (chloroplast)
   Rhea 11692, 11693; KEGG R00112; MetaNetX MNXR101898

3. NADP+ 2'-phosphohydrolase, EC 3.1.3.108
   H2O, water + NADP+ → NAD+ + Orthophosphate  (chloroplast)
   Genes: GRMZM5G839422_T01.CDS or GRMZM2G110063_T01.CDS or GRMZM2G110063_T02.CDS
   Rhea 28050, 28051; KEGG R00118; MetaNetX MNXR101798
   Note: Evidence and GPR from Uniprot or BRENDA

4. ATP:NADH 2'-phosphotransferase, EC 2.7.1.86
   Adenosine 5-triphosphate + NADH → NADPH + Adenosine 5-diphosphate + H+, proton  (chloroplast)
   Genes: Potri.001G256100 or Potri.009G051500 or Potri.T085300 or Potri.011G104400 or Potri.T085900
   Rhea 12260, 12261; KEGG R00105; MetaNetX MNXR106390
   Note: Evidence and GPR from Uniprot or BRENDA

Genes: ATShahdara_1G29990, GRMZM5G839422_T01.CDS, GRMZM2G110063_T01.CDS, GRMZM2G110063_T02.CDS, Potri.001G256100, Potri.009G051500, Potri.T085300, Potri.011G104400, Potri.T085900